One subsystem of TBhypometabat3765Balanced (celawson87/reverseEcology), a genome-scale metabolic model of an organism or community that the file does not name: 7 reactions and 3 genes.

- PPi + GMP → Guanine + PRPP in the cytoplasm. GMP:pyrophosphate phosphoribosyltransferase (EC 2.4.2.7, 2.4.2.8, 2.4.2.22), encoded by kb|g.250091.CDS.651.
- ATP + dAMP ⇌ ADP + dADP in the cytoplasm. ATP:AMP phosphotransferase (EC 2.7.4.11, 2.7.4.3), encoded by kb|g.250091.CDS.173.
- PPi + IMP → PRPP + HYXN in the cytoplasm. IMP:pyrophosphate phosphoribosyltransferase (EC 2.4.2.8), encoded by kb|g.250091.CDS.651.
- ATP + AMP ⇌ 2 ADP in the cytoplasm. ATP:AMP phosphotransferase (EC 2.7.4.3), encoded by kb|g.250091.CDS.173.
- H2O + dGTP ⇌ H+ + Triphosphate + Deoxyguanosine in the cytoplasm. dGTP triphosphohydrolase (EC 3.1.5.1), encoded by kb|g.250091.CDS.617.
- H+ + AMP + Triphosphate ⇌ PPi + ADP in the cytoplasm. adenylate kinase (Inorganic triphosphate) (EC 2.7.4.3), encoded by kb|g.250091.CDS.173.
- PPi + XMP → PRPP + XAN in the cytoplasm. XMP:pyrophosphate phosphoribosyltransferase (EC 2.4.2.22, 2.4.2.8), encoded by kb|g.250091.CDS.651.

Subsystem: Purine conversions